One subsystem of Path2Models BMID000000142779, a genome-scale metabolic model of Helicobacter pylori (strain F57): 11 reactions and 2 genes.
The model assigns no subsystems; reactions are grouped by the KEGG pathway of their KEGG reaction, so a group may be only a fragment of its pathway. Arrows are two-way because the pipeline did not curate directions.

1. (S)-2-Aceto-2-hydroxybutanoate:NADP+ oxidoreductase (isomerizing), EC 1.1.1.86, 5.4.99.3
   (S)-2-hydroxy-2-ethyl-3-oxobutanoate ⇌ (R)-3-hydroxy-3-methyl-2-oxopentanoate  (intracellular)
   Genes: HPF57_0383

2. (R)-2,3-Dihydroxy-3-methylpentanoate:NADP+ oxidoreductase (isomerizing), EC 1.1.1.86
   H(+) + (R)-3-hydroxy-3-methyl-2-oxopentanoate + NADPH ⇌ (2R,3R)-2,3-dihydroxy-3-methylpentanoate + NADP(+)  (intracellular)
   Genes: HPF57_0383

3. (R)-2,3-Dihydroxy-3-methylbutanoate:NADP+ oxidoreductase (isomerizing), EC 1.1.1.86
   H(+) + 3-hydroxy-3-methyl-2-oxobutanoate + NADPH ⇌ NADP(+) + 2,3-dihydroxy-3-methylbutanoate  (intracellular)
   Genes: HPF57_0383

4. 2-Acetolactate methylmutase, EC 1.1.1.86, 5.4.99.3
   3-hydroxy-3-methyl-2-oxobutanoate ⇌ 2-acetyllactate  (intracellular)
   Genes: HPF57_0383

5. L-Valine:pyruvate aminotransferase, EC 2.6.1.66
   3-methyl-2-oxobutanoate + L-alanine zwitterion ⇌ L-valine zwitterion + pyruvate  (intracellular)
   Genes: HPF57_1383

6. L-Valine:2-oxoglutarate aminotransferase, EC 2.6.1.42, 2.6.1.6
   3-methyl-2-oxobutanoate + L-glutamate ⇌ L-valine zwitterion + 2-oxoglutarate  (intracellular)
   Genes: HPF57_1383

7. L-Isoleucine:2-oxoglutarate aminotransferase, EC 2.6.1.42, 2.6.1.67
   2-oxoglutarate + L-isoleucine zwitterion ⇌ (S)-3-methyl-2-oxovalerate + L-glutamate  (intracellular)
   Genes: HPF57_1383

8. L-Isoleucine:NAD+ oxidoreductase(deaminating), EC 1.4.1.9
   H2O + L-isoleucine zwitterion + NAD(+) ⇌ H(+) + NADH(2-) + NH4(+) + (S)-3-methyl-2-oxovalerate  (intracellular)
   Genes: HPF57_1383

9. L-leucine:NAD+ oxidoreductase (deaminating), EC 1.4.1.9
   H(+) + NADH(2-) + NH4(+) + 4-methyl-2-oxopentanoate ⇌ L-leucine zwitterion + H2O + NAD(+)  (intracellular)
   Genes: HPF57_1383

10. L-Leucine:2-oxoglutarate aminotransferase, EC 2.6.1.42, 2.6.1.6, 2.6.1.67
   4-methyl-2-oxopentanoate + L-glutamate ⇌ L-leucine zwitterion + 2-oxoglutarate  (intracellular)
   Genes: HPF57_1383

11. L-Valine:NAD+ oxidoreductase(deaminating), EC 1.4.1.23, 1.4.1.9
   H(+) + NADH(2-) + NH4(+) + 3-methyl-2-oxobutanoate ⇌ L-valine zwitterion + H2O + NAD(+)  (intracellular)
   Genes: HPF57_1383

Subsystem: Valine, leucine and isoleucine biosynthesis